One subsystem of Model Exported from COBRA Toolbox (emilpaulitz/PCM), a genome-scale metabolic model of Arabidopsis thaliana: 3 reactions and 3 genes.

1. Phosphoglucomutase, EC 5.4.2.2
   beta-D-glucose 6-phosphate <=> Glucose 1-phosphate  (chloroplast)
   Genes: PGM3 [At1g23190] or PGM2 [At1g70730] or PGM [At5g51820]
   KEGG R08639; MetaNetX MNXR145962

2. alpha-D-glucose 1,6-phosphomutase, EC 5.4.2.2
   2 H+, proton + Glucose 1-phosphate <=> D-Glucose 6-phosphate  (chloroplast)
   Genes: PGM [At5g51820]
   KEGG R08639; MetaNetX MNXR145962

3. D-glucono-1,5-lactone lactonohydrolase, EC 3.1.1.17
   H2O, water + D-Glucono-1,5-lactone => D-Gluconic acid  (chloroplast)
   Rhea 10440, 10441; KEGG R01519; MetaNetX MNXR147357
   Note: Evidence and GPR from Uniprot or BRENDA

Subsystem: MetaCyc:glucose and glucose-1-phosphate degradation